A KEGG organism pathway
Organism: Sphingopyxis sp. PAMC25046 (Prokaryotes > Bacteria > Alphaproteobacteria > Sphingopyxis)
The steps and any description are KEGG's general ones. This genome's genes are matched to them by orthology.
Only part of this genome's gene assignments is listed here.

[Reaction sequence 1]
1) Acetyl-CoA + Oxaloacetate <=> Citrate. Citrate + CoA <=> Acetyl-CoA + H2O + Oxaloacetate (R00351, EC 2.3.3.1). Catalysed by citrate synthase: E5675_12560.
2) Citrate => Isocitrate. Citrate <=> cis-Aconitate + H2O (R01325, EC 4.2.1.3). Catalysed by aconitate hydratase A / 2-methylisocitrate dehydratase: acnA (E5675_18290). Then: Isocitrate <=> cis-Aconitate + H2O (R01900, EC 4.2.1.3). Catalysed by aconitate hydratase A / 2-methylisocitrate dehydratase: acnA. Alternatively: Citrate <=> Isocitrate (R01324, EC 4.2.1.3). Catalysed by aconitate hydratase A / 2-methylisocitrate dehydratase: acnA.
3) Isocitrate => 2-Oxoglutarate. Isocitrate + NADP+ <=> Oxalosuccinate + NADPH + H+ (R01899, EC 1.1.1.42). Catalysed by isocitrate dehydrogenase: E5675_06190. Then: Oxalosuccinate <=> 2-Oxoglutarate + CO2 (R00268, EC 1.1.1.42). Catalysed by isocitrate dehydrogenase: E5675_06190. Alternatively: Isocitrate + NADP+ <=> 2-Oxoglutarate + CO2 + NADPH + H+ (R00267, EC 1.1.1.42). Catalysed by isocitrate dehydrogenase: E5675_06190.
4) 2-Oxoglutarate + Enzyme N6-(lipoyl)lysine => [Dihydrolipoyllysine-residue succinyltransferase] S-succinyldihydrolipoyllysine. 2-Oxoglutarate + Thiamin diphosphate <=> 3-Carboxy-1-hydroxypropyl-ThPP + CO2 (R00621, EC 1.2.4.2). Catalysed by 2-oxoglutarate dehydrogenase E1 component: E5675_17340. Then: 3-Carboxy-1-hydroxypropyl-ThPP + Enzyme N6-(lipoyl)lysine <=> [Dihydrolipoyllysine-residue succinyltransferase] S-succinyldihydrolipoyllysine + Thiamin diphosphate (R03316, EC 1.2.4.2). Catalysed by 2-oxoglutarate dehydrogenase E1 component: E5675_17340. Alternatively: 2-Oxoglutarate + Enzyme N6-(lipoyl)lysine <=> [Dihydrolipoyllysine-residue succinyltransferase] S-succinyldihydrolipoyllysine + CO2 (R01700, EC 1.2.4.2). Catalysed by 2-oxoglutarate dehydrogenase E1 component: E5675_17340.
5) [Dihydrolipoyllysine-residue succinyltransferase] S-succinyldihydrolipoyllysine => Succinyl-CoA + Enzyme N6-(dihydrolipoyl)lysine. Succinyl-CoA + Enzyme N6-(dihydrolipoyl)lysine <=> CoA + [Dihydrolipoyllysine-residue succinyltransferase] S-succinyldihydrolipoyllysine (R02570, EC 2.3.1.61). Catalysed by 2-oxoglutarate dehydrogenase E2 component (dihydrolipoamide succinyltransferase): odhB (E5675_17335).
6) Enzyme N6-(dihydrolipoyl)lysine => Enzyme N6-(lipoyl)lysine. Enzyme N6-(dihydrolipoyl)lysine + NAD+ <=> Enzyme N6-(lipoyl)lysine + NADH + H+ (R07618, EC 1.8.1.4). Catalysed by dihydrolipoyl dehydrogenase: lpdA (E5675_10895), lpdA (E5675_17330).
- Alternative to steps 4-5: 2-Oxoglutarate <=> Succinyl-CoA. 2 Reduced ferredoxin + Succinyl-CoA + CO2 + 2 H+ <=> 2 Oxidized ferredoxin + 2-Oxoglutarate + CoA (R01197, EC 1.2.7.11, 1.2.7.3). Catalysed by 2-oxoglutarate/2-oxoacid ferredoxin oxidoreductase subunit alpha: E5675_10245; 2-oxoglutarate/2-oxoacid ferredoxin oxidoreductase subunit beta: E5675_10250.
7) Succinyl-CoA <=> Succinate. ATP + Succinate + CoA <=> ADP + Orthophosphate + Succinyl-CoA (R00405, EC 6.2.1.5). Catalysed by succinyl-CoA synthetase alpha subunit: sucD (E5675_17345); succinyl-CoA synthetase beta subunit: sucC (E5675_03145).
8) Succinate <=> Fumarate. Quinone + Succinate <=> Hydroquinone + Fumarate (R02164, EC 1.3.5.1). Catalysed by succinate dehydrogenase flavoprotein subunit: E5675_02460; succinate dehydrogenase iron-sulfur subunit: E5675_17375; succinate dehydrogenase cytochrome b subunit: sdhC (E5675_02450); succinate dehydrogenase membrane anchor subunit: sdhD (E5675_02455).
9) Fumarate <=> (S)-Malate. (S)-Malate <=> Fumarate + H2O (R01082, EC 4.2.1.2). Catalysed by fumarate hydratase, class I: E5675_03075; fumarate hydratase, class II: fumC (E5675_18625).
10) (S)-Malate <=> Oxaloacetate. (S)-Malate + NAD+ <=> Oxaloacetate + NADH + H+ (R00342, EC 1.1.1.37). Catalysed by malate dehydrogenase: mdh (E5675_17350).

[Reaction sequence 2]
1) Glycerone phosphate <=> D-Glyceraldehyde 3-phosphate. D-Glyceraldehyde 3-phosphate <=> Glycerone phosphate (R01015, EC 5.3.1.1). Catalysed by triosephosphate isomerase (TIM): E5675_11280.
2) D-Glyceraldehyde 3-phosphate <=> 3-Phospho-D-glyceroyl phosphate. D-Glyceraldehyde 3-phosphate + Orthophosphate + NAD+ <=> 3-Phospho-D-glyceroyl phosphate + NADH + H+ (R01061, EC 1.2.1.12). Catalysed by glyceraldehyde 3-phosphate dehydrogenase (phosphorylating): gap (E5675_12045).
3) 3-Phospho-D-glyceroyl phosphate <=> 3-Phospho-D-glycerate. ATP + 3-Phospho-D-glycerate <=> ADP + 3-Phospho-D-glyceroyl phosphate (R01512, EC 2.7.2.3). Catalysed by phosphoglycerate kinase: E5675_12040.
4) 3-Phospho-D-glycerate <=> 2-Phospho-D-glycerate. 2-Phospho-D-glycerate <=> 3-Phospho-D-glycerate (R01518, EC 5.4.2.11). Catalysed by 2,3-bisphosphoglycerate-dependent phosphoglycerate mutase: gpmA (E5675_20845).
5) 2-Phospho-D-glycerate <=> Phosphoenolpyruvate. 2-Phospho-D-glycerate <=> Phosphoenolpyruvate + H2O (R00658, EC 4.2.1.11). Catalysed by enolase 1/2/3: E5675_12890, E5675_13375.
6) Phosphoenolpyruvate => Pyruvate. ATP + Pyruvate <=> ADP + Phosphoenolpyruvate (R00200, EC 2.7.1.40). Catalysed by pyruvate kinase: pyk (E5675_14820).

[Reaction sequence 3 (genes listed for only part of it)]
1) Acetyl-CoA + Oxaloacetate <=> Citrate. Reaction R00351 (E5675_12560), as in step 1 of reaction sequence 1.
2) Citrate => cis-Aconitate. Reaction R01325 (acnA), as in step 2 of reaction sequence 1.
3) cis-Aconitate => Isocitrate. Reaction R01900 (acnA), as in step 2 of reaction sequence 1.
4) Isocitrate => Glyoxylate. Isocitrate <=> Succinate + Glyoxylate (R00479, EC 4.1.3.1). Catalysed by isocitrate/methylisocitrate lyase: E5675_12650.
5) Acetyl-CoA + Glyoxylate => (S)-Malate. (S)-Malate + CoA <=> Acetyl-CoA + H2O + Glyoxylate (R00472, EC 2.3.3.9). Catalysed by malate synthase: E5675_06340. Alternatively: L-Malyl-CoA <=> Acetyl-CoA + Glyoxylate (R00473). Then: L-Malyl-CoA + H2O <=> (S)-Malate + CoA (R10612, EC 3.1.2.30). Catalysed by (3S)-malyl-CoA thioesterase: E5675_17240.
6) (S)-Malate <=> Oxaloacetate. Reaction R00342 (mdh), as in step 10 of reaction sequence 1.

[Reaction sequence 4]
1) D-Fructose 6-phosphate + D-Glyceraldehyde 3-phosphate <=> D-Erythrose 4-phosphate + D-Xylulose 5-phosphate (R01067, EC 2.2.1.1). Catalysed by transketolase: tkt (E5675_12050).
2) D-Erythrose 4-phosphate + D-Fructose 6-phosphate <=> Sedoheptulose 7-phosphate + D-Glyceraldehyde 3-phosphate. Sedoheptulose 7-phosphate + D-Glyceraldehyde 3-phosphate <=> D-Erythrose 4-phosphate + D-Fructose 6-phosphate (R08575, EC 2.2.1.2). Catalysed by transaldolase: fsa (E5675_04320).
3) Sedoheptulose 7-phosphate + D-Glyceraldehyde 3-phosphate <=> D-Ribose 5-phosphate + D-Xylulose 5-phosphate (R01641, EC 2.2.1.1). Catalysed by transketolase: tkt.
4) D-Xylulose 5-phosphate <=> D-Ribulose 5-phosphate. D-Ribulose 5-phosphate <=> D-Xylulose 5-phosphate (R01529, EC 5.1.3.1). Catalysed by ribulose-phosphate 3-epimerase: E5675_18700.
5) D-Ribulose 5-phosphate <=> D-Ribose 5-phosphate. D-Ribose 5-phosphate <=> D-Ribulose 5-phosphate (R01056, EC 5.3.1.6). Catalysed by ribose 5-phosphate isomerase B: rpiB (E5675_13035).

[Reaction sequence 5]
1) Glycine + Lipoylprotein <=> [Protein]-S8-aminomethyldihydrolipoyllysine + CO2 (R03425, EC 1.4.4.2). Catalysed by glycine cleavage system P protein (glycine dehydrogenase) subunit 1: E5675_06640; glycine cleavage system P protein (glycine dehydrogenase) subunit 2: E5675_06645.
2) [Protein]-S8-aminomethyldihydrolipoyllysine + Tetrahydrofolate <=> Dihydrolipoylprotein + 5,10-Methylenetetrahydrofolate + Ammonia (R04125, EC 2.1.2.10). Catalysed by glycine cleavage system T protein (aminomethyltransferase): gcvT (E5675_06625).
3) Dihydrolipoylprotein => Lipoylprotein. Dihydrolipoylprotein + NAD+ <=> Lipoylprotein + NADH + H+ (R03815, EC 1.8.1.4). Catalysed by dihydrolipoyl dehydrogenase: lpdA.
4) From the substrate of step 2: Glycine + Tetrahydrofolate => Ammonia + 5,10-Methylenetetrahydrofolate. Glycine + Tetrahydrofolate + NAD+ <=> 5,10-Methylenetetrahydrofolate + Ammonia + CO2 + NADH + H+ (R01221, EC 1.4.1.27). Catalysed by glycine cleavage system P protein (glycine dehydrogenase) subunit 1: E5675_06640; glycine cleavage system P protein (glycine dehydrogenase) subunit 2: E5675_06645; dihydrolipoyl dehydrogenase: lpdA; glycine cleavage system T protein (aminomethyltransferase): gcvT; glycine cleavage system H protein: gcvH (E5675_06630).

[Reaction sequence 6]
1) 3-Phospho-D-glycerate => 3-Phosphonooxypyruvate. 3-Phospho-D-glycerate + NAD+ <=> 3-Phosphonooxypyruvate + NADH + H+ (R01513, EC 1.1.1.95). Catalysed by D-3-phosphoglycerate dehydrogenase / 2-oxoglutarate reductase: E5675_14465.
2) 3-Phosphonooxypyruvate => O-Phospho-L-serine. O-Phospho-L-serine + 2-Oxoglutarate <=> 3-Phosphonooxypyruvate + L-Glutamate (R04173, EC 2.6.1.52). Catalysed by phosphoserine aminotransferase: E5675_14460.
3) O-Phospho-L-serine => L-Serine. O-Phospho-L-serine + H2O <=> L-Serine + Orthophosphate (R00582, EC 3.1.3.3). Catalysed by phosphoserine phosphatase: serB (E5675_07475).

[Reaction sequence 7]
1) L-Serine => O-Acetyl-L-serine. L-Serine + Acetyl-CoA <=> O-Acetyl-L-serine + CoA (R00586, EC 2.3.1.30). Catalysed by serine O-acetyltransferase: E5675_05020, cysE (E5675_12860).
2) O-Acetyl-L-serine + Hydrogen sulfide => L-Cysteine. O-Acetyl-L-serine + Hydrogen sulfide <=> L-Cysteine + Acetate (R00897, EC 2.5.1.47). Catalysed by cysteine synthase: E5675_06515, cysK (E5675_11830).

[Reaction sequence 8]
1) (S)-Malate <=> Pyruvate + CO2. (S)-Malate + NADP+ <=> Pyruvate + CO2 + NADPH + H+ (R00216, EC 1.1.1.40). Catalysed by malate dehydrogenase (oxaloacetate-decarboxylating)(NADP+): E5675_20655.
2) Pyruvate => Phosphoenolpyruvate. ATP + Pyruvate + Orthophosphate <=> AMP + Phosphoenolpyruvate + Diphosphate (R00206, EC 2.7.9.1). Catalysed by pyruvate, orthophosphate dikinase: E5675_09920.

[Reaction sequence 9 (genes listed for only part of it)]
1) CO2 + D-Ribulose 1,5-bisphosphate => 3-Phospho-D-glycerate. Reaction R00024.
2) 3-Phospho-D-glycerate <=> 3-Phospho-D-glyceroyl phosphate. Reaction R01512 (E5675_12040), as in step 3 of reaction sequence 2.
3) 3-Phospho-D-glyceroyl phosphate <=> D-Glyceraldehyde 3-phosphate. Reaction R01061 (gap), as in step 2 of reaction sequence 2.
4) D-Glyceraldehyde 3-phosphate <=> Glycerone phosphate. Reaction R01015 (E5675_11280), as in step 1 of reaction sequence 2.
5) D-Glyceraldehyde 3-phosphate + Glycerone phosphate <=> D-Fructose 1,6-bisphosphate. D-Fructose 1,6-bisphosphate <=> Glycerone phosphate + D-Glyceraldehyde 3-phosphate (R01068, EC 4.1.2.13). Catalysed by fructose-bisphosphate aldolase, class I: E5675_12035.
6) D-Fructose 1,6-bisphosphate => D-Fructose 6-phosphate. D-Fructose 1,6-bisphosphate + H2O <=> D-Fructose 6-phosphate + Orthophosphate (R00762, EC 3.1.3.11). Catalysed by fructose-1,6-bisphosphatase II / sedoheptulose-1,7-bisphosphatase: glpX (E5675_19665).
7) D-Fructose 6-phosphate + D-Glyceraldehyde 3-phosphate <=> D-Erythrose 4-phosphate + D-Xylulose 5-phosphate. Reaction R01067 (tkt), as in step 1 of reaction sequence 4.
8) D-Erythrose 4-phosphate + Glycerone phosphate => Sedoheptulose 1,7-bisphosphate. Sedoheptulose 1,7-bisphosphate <=> Glycerone phosphate + D-Erythrose 4-phosphate (R01829, EC 4.1.2.13). Catalysed by fructose-bisphosphate aldolase, class I: E5675_12035.
9) From the product of step 7: D-Erythrose 4-phosphate + D-Fructose 6-phosphate <=> Sedoheptulose 7-phosphate + D-Glyceraldehyde 3-phosphate. Reaction R08575 (fsa), as in step 2 of reaction sequence 4.
10) From the product of step 8: Sedoheptulose 1,7-bisphosphate => Sedoheptulose 7-phosphate. Sedoheptulose 1,7-bisphosphate + H2O <=> Sedoheptulose 7-phosphate + Orthophosphate (R01845, EC 3.1.3.11, 3.1.3.37). Catalysed by fructose-1,6-bisphosphatase II / sedoheptulose-1,7-bisphosphatase: glpX.
11) Sedoheptulose 7-phosphate + D-Glyceraldehyde 3-phosphate <=> D-Ribose 5-phosphate + D-Xylulose 5-phosphate. Reaction R01641 (tkt), as in step 3 of reaction sequence 4.
12) D-Ribose 5-phosphate <=> D-Ribulose 5-phosphate. Reaction R01056 (rpiB), as in step 5 of reaction sequence 4.
13) From the product of step 11: D-Xylulose 5-phosphate <=> D-Ribulose 5-phosphate. Reaction R01529 (E5675_18700), as in step 4 of reaction sequence 4.
14) D-Ribulose 5-phosphate => D-Ribulose 1,5-bisphosphate. Reaction R01523.

[Reaction sequence 10 (genes listed for only part of it)]
1) alpha-D-Glucose => alpha-D-Glucose 6-phosphate. ATP + alpha-D-Glucose <=> ADP + alpha-D-Glucose 6-phosphate (R01786, EC 2.7.1.2). Catalysed by glucokinase: E5675_10580.
2) alpha-D-Glucose 6-phosphate <=> D-Fructose 6-phosphate (R13199, EC 5.3.1.9). Catalysed by glucose-6-phosphate isomerase: E5675_11025.
3) D-Fructose 6-phosphate => D-Fructose 1,6-bisphosphate. Reaction R00756 or R05805.
4) D-Fructose 1,6-bisphosphate <=> Glycerone phosphate + D-Glyceraldehyde 3-phosphate. Reaction R01068 (E5675_12035), as in step 5 of reaction sequence 9.
5) Glycerone phosphate <=> D-Glyceraldehyde 3-phosphate. Reaction R01015 (E5675_11280), as in step 1 of reaction sequence 2.
6) D-Glyceraldehyde 3-phosphate <=> 3-Phospho-D-glyceroyl phosphate. Reaction R01061 (gap), as in step 2 of reaction sequence 2.
7) 3-Phospho-D-glyceroyl phosphate <=> 3-Phospho-D-glycerate. Reaction R01512 (E5675_12040), as in step 3 of reaction sequence 2.
8) 3-Phospho-D-glycerate <=> 2-Phospho-D-glycerate. Reaction R01518 (gpmA), as in step 4 of reaction sequence 2.
9) 2-Phospho-D-glycerate <=> Phosphoenolpyruvate. Reaction R00658 (E5675_12890, E5675_13375), as in step 5 of reaction sequence 2.
10) Phosphoenolpyruvate => Pyruvate. Reaction R00200 (pyk), as in step 6 of reaction sequence 2.

[Reaction sequence 11 (genes listed for only part of it)]
1) Acetyl-CoA <=> Pyruvate. 2 Reduced ferredoxin + Acetyl-CoA + CO2 + 2 H+ <=> 2 Oxidized ferredoxin + Pyruvate + CoA (R01196, EC 1.2.7.11). Catalysed by 2-oxoglutarate/2-oxoacid ferredoxin oxidoreductase subunit alpha: E5675_10245; 2-oxoglutarate/2-oxoacid ferredoxin oxidoreductase subunit beta: E5675_10250.
2) Pyruvate => Phosphoenolpyruvate. Reaction R00206 (E5675_09920), as in step 2 of reaction sequence 8.
3) Phosphoenolpyruvate => Oxaloacetate. Orthophosphate + Oxaloacetate <=> H2O + Phosphoenolpyruvate + CO2 (R00345, EC 4.1.1.31). Catalysed by phosphoenolpyruvate carboxylase: E5675_00865.
4) Oxaloacetate <=> (S)-Malate. Reaction R00342 (mdh), as in step 10 of reaction sequence 1.
5) (S)-Malate <=> Fumarate. Reaction R01082 (E5675_03075, fumC), as in step 9 of reaction sequence 1.
6) Fumarate <=> Succinate. Reaction R02164 (E5675_02460, E5675_17375, sdhC, sdhD), as in step 8 of reaction sequence 1.
7) Succinate <=> Succinyl-CoA. Reaction R00405 (sucD, sucC), as in step 7 of reaction sequence 1.
8) Succinyl-CoA <=> 2-Oxoglutarate. Reaction R01197 (E5675_10245, E5675_10250), as in the alternative to steps 4-5 of reaction sequence 1.
9) 2-Oxoglutarate <=> Isocitrate. Reaction R00267 (E5675_06190), as in step 3 of reaction sequence 1.
10) Isocitrate => cis-Aconitate. Reaction R01900 (acnA), as in step 2 of reaction sequence 1.
11) cis-Aconitate => Citrate. Reaction R01325 (acnA), as in step 2 of reaction sequence 1.
12) Citrate => (3S)-Citryl-CoA. Reaction R01322.
13) (3S)-Citryl-CoA => Oxaloacetate + Acetyl-CoA. Reaction R00354.

[Reaction sequence 12 (genes listed for only part of it)]
1) beta-D-Glucose 6-phosphate => D-Glucono-1,5-lactone 6-phosphate. beta-D-Glucose 6-phosphate + NADP+ <=> D-Glucono-1,5-lactone 6-phosphate + NADPH + H+ (R02736, EC 1.1.1.363, 1.1.1.49). Catalysed by glucose-6-phosphate 1-dehydrogenase: zwf (E5675_03720). Alternatively: beta-D-Glucose 6-phosphate + NAD+ <=> D-Glucono-1,5-lactone 6-phosphate + NADH + H+ (R10907, EC 1.1.1.363). Catalysed by glucose-6-phosphate 1-dehydrogenase: zwf.
2) D-Glucono-1,5-lactone 6-phosphate => 6-Phospho-D-gluconate. Reaction R02035.
3) 6-Phospho-D-gluconate => D-Ribulose 5-phosphate. Reaction R01528 or R10221.
4) D-Ribulose 5-phosphate <=> D-Xylulose 5-phosphate. Reaction R01529 (E5675_18700), as in step 4 of reaction sequence 4.
5) From the product of step 3: D-Ribulose 5-phosphate <=> D-Ribose 5-phosphate. Reaction R01056 (rpiB), as in step 5 of reaction sequence 4.
6) D-Ribose 5-phosphate + D-Xylulose 5-phosphate <=> Sedoheptulose 7-phosphate + D-Glyceraldehyde 3-phosphate. Reaction R01641 (tkt), as in step 3 of reaction sequence 4.
7) Sedoheptulose 7-phosphate + D-Glyceraldehyde 3-phosphate <=> D-Erythrose 4-phosphate + D-Fructose 6-phosphate. Reaction R08575 (fsa), as in step 2 of reaction sequence 4.
8) D-Erythrose 4-phosphate + D-Xylulose 5-phosphate <=> D-Fructose 6-phosphate + D-Glyceraldehyde 3-phosphate. Reaction R01067 (tkt), as in step 1 of reaction sequence 4.
9) D-Fructose 6-phosphate <=> alpha-D-Glucose 6-phosphate. Reaction R13199 (E5675_11025), as in step 2 of reaction sequence 10.
10) alpha-D-Glucose 6-phosphate <=> beta-D-Glucose 6-phosphate (R02739, EC 5.3.1.9). Catalysed by glucose-6-phosphate isomerase: E5675_11025.

[Reaction sequence 13 (genes listed for only part of it)]
1) Acetyl-CoA <=> Acetoacetyl-CoA. 2 Acetyl-CoA <=> CoA + Acetoacetyl-CoA (R00238, EC 2.3.1.16, 2.3.1.9). Catalysed by acetyl-CoA C-acetyltransferase: E5675_00375, E5675_04310, E5675_06855, E5675_06860, E5675_09265, E5675_10855, E5675_17555, E5675_18655.
2) Acetoacetyl-CoA <=> (R)-3-Hydroxybutanoyl-CoA. (R)-3-Hydroxybutanoyl-CoA + NADP+ <=> Acetoacetyl-CoA + NADPH + H+ (R01977, EC 1.1.1.36). Catalysed by acetoacetyl-CoA reductase: phbB (E5675_02685).
3) (R)-3-Hydroxybutanoyl-CoA <=> Crotonoyl-CoA. Reaction R03027.
4) Crotonoyl-CoA => (2S)-Ethylmalonyl-CoA. Reaction R09291.
5) (2S)-Ethylmalonyl-CoA <=> (2R)-Ethylmalonyl-CoA (R09979, EC 5.1.99.1). Catalysed by methylmalonyl-CoA/ethylmalonyl-CoA epimerase: mce (E5675_11000).
6) (2R)-Ethylmalonyl-CoA => (2S)-Methylsuccinyl-CoA. Reaction R09292.
7) (2S)-Methylsuccinyl-CoA => 2-Methylfumaryl-CoA. (2S)-Methylsuccinyl-CoA + Electron-transferring flavoprotein <=> 2-Methylfumaryl-CoA + Reduced electron-transferring flavoprotein (R09293, EC 1.3.8.12). Catalysed by (2S)-methylsuccinyl-CoA dehydrogenase: E5675_00380.
8) 2-Methylfumaryl-CoA <=> L-erythro-3-Methylmalyl-CoA. Reaction R05076.
9) L-erythro-3-Methylmalyl-CoA <=> Propanoyl-CoA + Glyoxylate. Reaction R00934.
10) Glyoxylate <=> L-Malyl-CoA. Reaction R00473.
11) L-Malyl-CoA => (S)-Malate. Reaction R10612 (E5675_17240), as in step 5 of reaction sequence 3.
12) From the product of step 9: Propanoyl-CoA => (S)-Methylmalonyl-CoA. ATP + Propanoyl-CoA + HCO3- <=> ADP + Orthophosphate + (S)-Methylmalonyl-CoA (R01859, EC 6.4.1.3). Catalysed by propionyl-CoA carboxylase beta subunit: E5675_11010.
13) (S)-Methylmalonyl-CoA => (R)-Methylmalonyl-CoA. (R)-Methylmalonyl-CoA <=> (S)-Methylmalonyl-CoA (R02765, EC 5.1.99.1). Catalysed by methylmalonyl-CoA/ethylmalonyl-CoA epimerase: mce.
14) (R)-Methylmalonyl-CoA <=> Succinyl-CoA (R00833, EC 5.4.99.2). Catalysed by methylmalonyl-CoA mutase: scpA (E5675_10995).

[Reaction sequence 14 (genes listed for only part of it)]
1) D-Gluconic acid => 2-Dehydro-3-deoxy-D-gluconate. Reaction R01538.
2) 2-Dehydro-3-deoxy-D-gluconate => 2-Dehydro-3-deoxy-6-phospho-D-gluconate. ATP + 2-Dehydro-3-deoxy-D-gluconate <=> ADP + 2-Dehydro-3-deoxy-6-phospho-D-gluconate (R01541, EC 2.7.1.45). Catalysed by 2-dehydro-3-deoxygluconokinase: E5675_00685, E5675_06755.
3) 2-Dehydro-3-deoxy-6-phospho-D-gluconate <=> D-Glyceraldehyde 3-phosphate + Pyruvate (R05605, EC 4.1.2.14). Catalysed by 2-dehydro-3-deoxyphosphogluconate aldolase / (4S)-4-hydroxy-2-oxoglutarate aldolase: eda (E5675_03730).
4) D-Glyceraldehyde 3-phosphate <=> 3-Phospho-D-glyceroyl phosphate. Reaction R01061 (gap), as in step 2 of reaction sequence 2.
5) 3-Phospho-D-glyceroyl phosphate <=> 3-Phospho-D-glycerate. Reaction R01512 (E5675_12040), as in step 3 of reaction sequence 2.

[Further reactions]
- Acetyl-CoA => Malonyl-CoA. ATP + Acetyl-CoA + HCO3- <=> ADP + Orthophosphate + Malonyl-CoA (R00742, EC 6.4.1.2). Catalysed by acetyl-CoA carboxylase, biotin carboxylase subunit: accC (E5675_19265); acetyl-CoA carboxylase carboxyl transferase subunit alpha: E5675_04365; acetyl-CoA carboxylase carboxyl transferase subunit beta: E5675_11695; acetyl-CoA carboxylase biotin carboxyl carrier protein: accB (E5675_19270).
- 2-Methylfumaryl-CoA <=> 3-Methylfumaryl-CoA (R09283, EC 5.4.1.3). Catalysed by 2-methylfumaryl-CoA isomerase: E5675_00370.
- 3-Methylfumaryl-CoA => (3S)-Citramalyl-CoA. 3-Methylfumaryl-CoA + H2O <=> (3S)-Citramalyl-CoA (R09282, EC 4.2.1.153). Catalysed by 3-methylfumaryl-CoA hydratase: E5675_04465.
- (S)-3-Hydroxybutanoyl-CoA <=> Acetoacetyl-CoA. (S)-3-Hydroxybutanoyl-CoA + NAD+ <=> Acetoacetyl-CoA + NADH + H+ (R01975, EC 1.1.1.35). Catalysed by 3-hydroxyacyl-CoA dehydrogenase: E5675_00800.
- Hydrogen peroxide => Oxygen. 2 Hydrogen peroxide <=> Oxygen + 2 H2O (R00009, EC 1.11.1.6). Catalysed by catalase: E5675_08410, E5675_15735.
- Glycine => L-Serine. 5,10-Methylenetetrahydrofolate + Glycine + H2O <=> Tetrahydrofolate + L-Serine (R00945, EC 2.1.2.1). Catalysed by glycine hydroxymethyltransferase: E5675_13040.
- Acetate => Acetyl-CoA. ATP + Acetate + CoA <=> AMP + Diphosphate + Acetyl-CoA (R00235, EC 6.2.1.1). Catalysed by acetyl-CoA synthetase: acs (E5675_04300).
- 10-Formyltetrahydrofolate => 5,10-Methenyltetrahydrofolate. 5,10-Methenyltetrahydrofolate + H2O <=> 10-Formyltetrahydrofolate + H+ (R01655, EC 3.5.4.9). Catalysed by methylenetetrahydrofolate dehydrogenase (NADP+) / methenyltetrahydrofolate cyclohydrolase: folD (E5675_00950).
- 5,10-Methenyltetrahydrofolate => 5,10-Methylenetetrahydrofolate. 5,10-Methylenetetrahydrofolate + NADP+ <=> 5,10-Methenyltetrahydrofolate + NADPH (R01220, EC 1.5.1.5). Catalysed by methylenetetrahydrofolate dehydrogenase (NADP+) / methenyltetrahydrofolate cyclohydrolase: folD.
- 5,10-Methylenetetrahydrofolate => 5-Methyltetrahydrofolate. 5-Methyltetrahydrofolate + NAD+ <=> 5,10-Methylenetetrahydrofolate + NADH + H+ (R07168, EC 1.5.1.54). Catalysed by methylenetetrahydrofolate reductase (NADH): metF (E5675_16885).
- 3-Oxopropanoate => Acetyl-CoA. 3-Oxopropanoate + CoA + NAD+ <=> Acetyl-CoA + CO2 + NADH + H+ (R00705, EC 1.2.1.18, 1.2.1.27). Catalysed by malonate-semialdehyde dehydrogenase (acetylating) / methylmalonate-semialdehyde dehydrogenase: E5675_00750.
- 3-Oxopropanoate => Acetyl-CoA. 3-Oxopropanoate + CoA + NADP+ <=> Acetyl-CoA + CO2 + NADPH + H+ (R00706, EC 1.2.1.18). Catalysed by malonate-semialdehyde dehydrogenase (acetylating) / methylmalonate-semialdehyde dehydrogenase: E5675_00750.
- 6-Phospho-D-gluconate => 2-Dehydro-3-deoxy-6-phospho-D-gluconate. 6-Phospho-D-gluconate <=> 2-Dehydro-3-deoxy-6-phospho-D-gluconate + H2O (R02036, EC 4.2.1.12). Catalysed by phosphogluconate dehydratase: E5675_03725.
- Oxaloacetate => Phosphoenolpyruvate. ATP + Oxaloacetate <=> ADP + Phosphoenolpyruvate + CO2 (R00341, EC 4.1.1.49). Catalysed by phosphoenolpyruvate carboxykinase (ATP): E5675_19455.
- D-Ribose 5-phosphate <=> 5-Phospho-alpha-D-ribose 1-diphosphate. ATP + D-Ribose 5-phosphate <=> AMP + 5-Phospho-alpha-D-ribose 1-diphosphate (R01049, EC 2.7.6.1). Catalysed by ribose-phosphate pyrophosphokinase: E5675_19695.
- (Z)-But-2-ene-1,2,3-tricarboxylate <=> (2S,3R)-3-Hydroxybutane-1,2,3-tricarboxylate. (2S,3R)-3-Hydroxybutane-1,2,3-tricarboxylate <=> (Z)-But-2-ene-1,2,3-tricarboxylate + H2O (R04425, EC 4.2.1.99). Catalysed by aconitate hydratase A / 2-methylisocitrate dehydratase: acnA.
- Pyruvate => Acetyl-CoA. Pyruvate + CoA + NAD+ <=> Acetyl-CoA + CO2 + NADH + H+ (R00209, EC 1.2.1.104). Catalysed by pyruvate dehydrogenase E1 component subunit alpha: pdhA (E5675_12875); pyruvate dehydrogenase E1 component subunit beta: E5675_12870; dihydrolipoyl dehydrogenase: lpdA; pyruvate dehydrogenase E2 component (dihydrolipoyllysine-residue acetyltransferase): E5675_10905.
- (S)-3-Hydroxybutanoyl-CoA <=> Acetoacetyl-CoA. (S)-3-Hydroxybutanoyl-CoA + NADP+ <=> Acetoacetyl-CoA + NADPH + H+ (R01976, EC 1.1.1.157). Catalysed by 3-hydroxybutyryl-CoA dehydrogenase: E5675_00905.
- 2-Oxoglutarate => Succinyl-CoA. 2-Oxoglutarate + CoA + NAD+ <=> Succinyl-CoA + CO2 + NADH + H+ (R08549, EC 1.2.1.105). Catalysed by 2-oxoglutarate dehydrogenase E1 component: E5675_17340; dihydrolipoyl dehydrogenase: lpdA; 2-oxoglutarate dehydrogenase E2 component (dihydrolipoamide succinyltransferase): odhB.
- alpha-D-Glucose 6-phosphate <=> beta-D-Fructose 6-phosphate (R02740, EC 5.3.1.9). Catalysed by glucose-6-phosphate isomerase: E5675_11025.
- L-Serine => Ammonia + Pyruvate. L-Serine <=> Pyruvate + Ammonia (R00220, EC 4.3.1.17, 4.3.1.19). Catalysed by L-serine dehydratase: E5675_04180; threonine dehydratase: E5675_04060, E5675_11120.
- Formaldehyde => Formate. S-Formylglutathione + H2O <=> Formate + Glutathione (R00527, EC 3.1.2.12). Catalysed by S-formylglutathione hydrolase: fghA (E5675_04210).
- Formaldehyde => Formate. S-(Hydroxymethyl)glutathione + NAD+ <=> S-Formylglutathione + NADH + H+ (R06983, EC 1.1.1.284). Catalysed by S-(hydroxymethyl)glutathione dehydrogenase / alcohol dehydrogenase: E5675_00825, E5675_04185.
- D-Glucono-1,5-lactone => D-Gluconic acid. D-Glucono-1,5-lactone + H2O <=> D-Gluconic acid (R01519, EC 3.1.1.17). Catalysed by gluconolactonase: E5675_02560, E5675_13340.

The pathway described above: Carbon metabolism - Sphingopyxis sp. PAMC25046
KEGG pathway sphx01200
Class: Pathway map

[Modules complete in this genome]
- Serine biosynthesis, glycerate-3P => serine (M00020)
- Cysteine biosynthesis, serine => cysteine (M00021)
- Citrate cycle, first carbon oxidation, oxaloacetate => 2-oxoglutarate (M00010)
- Citrate cycle, second carbon oxidation, 2-oxoglutarate => oxaloacetate (M00011)
- Glyoxylate cycle (M00012)
- Glycolysis, core module involving three-carbon compounds (M00002)
- PRPP biosynthesis, ribose-5P => PRPP (M00005)
- Pentose phosphate pathway, non-oxidative phase, fructose-6P => ribose-5P (M00007)
- Citrate cycle (TCA cycle, Krebs cycle) (M00009)
- Glycine cleavage system (M00621)
- CAM (Crassulacean acid metabolism), dark (M00168)
- Pyruvate oxidation, pyruvate => acetyl-CoA (M00307)
- CAM (Crassulacean acid metabolism), light (M00169)
